Biosynthesis of ansamycins in Cyanothece sp. (strain PCC 7822)
Subsystem of Path2Models BMID000000140471, a genome-scale metabolic model of Cyanothece sp. (strain PCC 7822). It holds 1 reaction and 1 gene.
The model assigns no subsystems; reactions are grouped by the KEGG pathway of their KEGG reaction, so a group may be only a fragment of its pathway. Arrows are two-way because the pipeline did not curate directions.

reaction | equation | compartment | EC | gene rule | PMID
sedoheptulose-7-phosphate:D-glyceraldehyde-3-phosphate glycolaldehydetransferase | sedoheptulose 7-phosphate(2-) + 1-deoxy-1-imino-D-erythrose 4-phosphate <-> 3-amino-3-deoxy-D-fructose 6-phosphate + D-ribose 5-phosphate | intracellular | 2.2.1.-, 2.2.1.1 | Cyan7822_1076 | -